Nostoc-punctiforme (paromita98/RECONSTRUCTION-OF-GENOME-SCALE-METABOLIC-MODEL): CMP-N-acetylneuraminate biosynthesis II (bacteria)
Organism: Nostoc punctiforme
4 reactions and 1 gene.

1. phosphoenolpyruvate:N-acetyl-D-mannosamine C-(1-carboxyvinyl)transferase (phosphate-hydrolysing, 2-carboxy-2-oxoethyl-forming), EC 2.5.1.56, 4.1.3.19
   H2O + Phosphoenolpyruvate + N-Acetyl-D-mannosamine => Phosphate + Neu5Ac  (cytosol)
   Genes: NC_010628_1_815572_814520

2. phosphoenolpyruvate:N-acetyl-D-mannosamine-6-phosphate C-(1-carboxyvinyl)transferase (phosphate-hydrolysing, 2-carboxy-2-oxoethyl-forming), EC 2.5.1.56, 4.1.3.19
   H2O + H+ + Phosphoenolpyruvate + N-Acetylmannosamine 6-phosphate => Phosphate + N-Acetylneuraminate 9-phosphate  (cytosol)
   Genes: NC_010628_1_815572_814520

3. phosphoenolpyruvate:N-acetyl-D-mannosamine C-(1-carboxyvinyl)transferase (phosphate-hydrolysing, 2-carboxy-2-oxoethyl-forming), EC 2.5.1.56, 4.1.3.19
   H2O + Phosphoenolpyruvate + N-Acetyl-D-mannosamine => Phosphate + 5-acetamido-3,5-dideoxy-D-glycero-alpha-D-galacto-non-2-ulopyranosonate  (cytosol)
   Genes: NC_010628_1_815572_814520

4. phosphoenolpyruvate:N-acetyl-D-mannosamine C-(1-carboxyvinyl)transferase (phosphate-hydrolysing, 2-carboxy-2-oxoethyl-forming), EC 2.5.1.56, 4.1.3.19
   H2O + Phosphoenolpyruvate + N-Acetyl-D-mannosamine => Phosphate + 5-acetamido-3,5-dideoxy-D-glycero-beta-D-galacto-non-2-ulopyranosonate  (cytosol)
   Genes: NC_010628_1_815572_814520